MetaCyc:starch biosynthesis in an organism or community that the file does not name
Subsystem of Model Exported from COBRA Toolbox (emilpaulitz/PCM), a genome-scale metabolic model of an organism or community that the file does not name. It holds 12 reactions and 7 genes.

reaction | equation | compartment | EC | gene rule | PMID
AGPase_h_EXP_1: G1P adenylyltransferase | Adenosine 5-triphosphate + H+, proton + Glucose 1-phosphate + 0.208805 prot_G00118 + 0.227647 prot_G00555 → Diphosphate, Pyrophosphate + ADP-Glucose | chloroplast | 2.7.7.27 | ATSus_1_1G14450 and ATSus_1_2G21360 | -
AGPase_h_EXP_2: G1P adenylyltransferase | Adenosine 5-triphosphate + H+, proton + Glucose 1-phosphate + 0.208805 prot_G00118 + 0.225373 prot_G01424 → Diphosphate, Pyrophosphate + ADP-Glucose | chloroplast | 2.7.7.27 | ATSus_1_1G14450 and ATSus_1_5G26780 | -
AGPase_h_EXP_3: G1P adenylyltransferase | Adenosine 5-triphosphate + H+, proton + Glucose 1-phosphate + 0.227647 prot_G00555 + 0.220574 prot_G01292 → Diphosphate, Pyrophosphate + ADP-Glucose | chloroplast | 2.7.7.27 | ATSus_1_2G21360 and ATSus_1_5G47340 | -
AGPase_h_EXP_4: G1P adenylyltransferase | Adenosine 5-triphosphate + H+, proton + Glucose 1-phosphate + 0.220574 prot_G01292 + 0.225373 prot_G01424 → Diphosphate, Pyrophosphate + ADP-Glucose | chloroplast | 2.7.7.27 | ATSus_1_5G26780 and ATSus_1_5G47340 | -
AGPase_h_EXP_5: G1P adenylyltransferase | Adenosine 5-triphosphate + H+, proton + Glucose 1-phosphate + 0.208805 prot_G00118 + 0.268301 prot_P55230 → Diphosphate, Pyrophosphate + ADP-Glucose | chloroplast | 2.7.7.27 | ATSus_1_1G14450 and At1g27680 | -
AGPase_h_EXP_6: G1P adenylyltransferase | Adenosine 5-triphosphate + H+, proton + Glucose 1-phosphate + 0.220574 prot_G01292 + 0.268301 prot_P55230 → Diphosphate, Pyrophosphate + ADP-Glucose | chloroplast | 2.7.7.27 | ATSus_1_5G47340 and At1g27680 | -
PGM_h: Phosphoglucomutase | beta-D-glucose 6-phosphate + 0.0395638 prot_G01504 → Glucose 1-phosphate | chloroplast | 5.4.2.2 | ATSus_1_5G50630 | -
PGM_h_REV: Phosphoglucomutase (reversible) | Glucose 1-phosphate + 0.11664 prot_G01504 → beta-D-glucose 6-phosphate | chloroplast | 5.4.2.2 | ATSus_1_5G50630 | -
R08639: alpha-D-glucose 1,6-phosphomutase | 2 H+, proton + Glucose 1-phosphate + 0.11664 prot_G01504 → D-Glucose 6-phosphate | chloroplast | 5.4.2.2 | ATSus_1_5G50630 | -
R08639_REV: alpha-D-glucose 1,6-phosphomutase (reversible) | D-Glucose 6-phosphate + 0.0395638 prot_G01504 → 2 H+, proton + Glucose 1-phosphate | chloroplast | 5.4.2.2 | ATSus_1_5G50630 | -
R02740: alpha-D-Glucose 6-phosphate ketol-isomerase | alpha-D-Glucose 6-phosphate + 0.00466817 prot_G01161 → D-Fructose 6-phosphate | chloroplast | 5.3.1.9 | ATSus_1_4G31720 | -
R02740_REV: alpha-D-Glucose 6-phosphate ketol-isomerase (reversible) | D-Fructose 6-phosphate + 0.0239154 prot_G01161 → alpha-D-Glucose 6-phosphate | chloroplast | 5.3.1.9 | ATSus_1_4G31720 | -